Glycerophospholipid metabolism in an organism or community that the file does not name
Subsystem of AA1 (Toepfer-Lab/C7-maize-syncom), a genome-scale metabolic model of an organism or community that the file does not name. It holds 104 reactions and 24 genes.
The model file names no subsystems; reactions are grouped by the subsystem or pathway that their identifiers have in BiGG, VMH, KEGG or MetaCyc, so a group may be only a fragment of its pathway.

- 2-Acyl-sn-glycero-3-phosphoglycerol (n-C16:0) + Palmitoyl-ACP (n-C16:0ACP) -> Acyl carrier protein + Phosphatidylglycerol (dihexadecanoyl, n-C16:0) in the cytosol. 2 acyl acyl carrier protein glycerophospho glycerol acyltransferase  n C160, encoded by WP_079223839.1.
- 2 Phosphatidylglycerol (dihexadecanoyl, n-C16:0) <-> Cardiolipin (tetrahexadecanoyl, n-C16:0) + Glycerol in the cytosol. Cardiolipin synthase (n-C16:0), no gene assigned. MetaNetX MNXR96784.
- CDP-1,2-dihexadecanoylglycerol + Phosphatidylglycerol (dihexadecanoyl, n-C16:0) <-> Cardiolipin (tetrahexadecanoyl, n-C16:0) + CMP + H+ in the cytosol. CLS, no gene assigned.
- 2-Acyl-sn-glycero-3-phosphoglycerol (n-C18:1) + Cis-octadec-11-enoyl-[acyl-carrier protein] (n-C18:1) -> Acyl carrier protein + Phosphatidylglycerol (dioctadec-11-enoyl, n-C18:1) in the cytosol. 2 acyl acyl carrier protein glycerophospho glycerol acyltransferase  n C160, encoded by WP_079223839.1.
- 2-Acyl-sn-glycero-3-phosphoethanolamine (n-C16:0) + Palmitoyl-ACP (n-C16:0ACP) -> Acyl carrier protein + Phosphatidylethanolamine (dihexadecanoyl, n-C16:0) in the cytosol. 2 acyl acyl carrier protein glycerophospho glycerol acyltransferase  n C160, encoded by WP_079223839.1.
- 2-Acyl-sn-glycero-3-phosphoethanolamine (n-C18:1) + Cis-octadec-11-enoyl-[acyl-carrier protein] (n-C18:1) -> Acyl carrier protein + Phosphatidylethanolamine (dioctadec-11-enoyl, n-C18:1) in the cytosol. 2 acyl acyl carrier protein glycerophospho glycerol acyltransferase  n C160, encoded by WP_079223839.1.
- 2-Acyl-sn-glycero-3-phosphoethanolamine (n-C18:0) + ATP + Octadecanoate (n-C18:0) -> AMP + Phosphatidylethanolamine (dioctadecanoyl, n-C18:0) + Diphosphate in the cytosol. 2-acyl-glycerophospho-ethanolamine acyltransferase (n-C18:0) (EC 2.3.1.40), no gene assigned. MetaNetX MNXR94762.
- 2-Acyl-sn-glycero-3-phosphoglycerol (n-C18:0) + ATP + Octadecanoate (n-C18:0) -> AMP + Phosphatidylglycerol (dioctadecanoyl, n-C18:0) + Diphosphate in the cytosol. 2-acyl-glycerophospho-glycerol acyltransferase (n-C18:0), no gene assigned. MetaNetX MNXR94776.
- H+ + Myristoyl-ACP (n-C14:0ACP) + Phosphate -> Acyl carrier protein + Tetradecanoyl-phosphate (n-C14:0) in the cytosol. Acyl-(acyl carrier protein):phosphate acyltransferase (C14:0), encoded by WP_005415509.1. MetaNetX MNXR95396.
- H2O + Tetradecanoyl-phosphate (n-C14:0) -> 2 H+ + Phosphate + Tetradecanoate (n-C14:0) in the cytosol. Acylphosphatase (C14:0), no gene assigned. MetaNetX MNXR95877.
- H+ + Palmitoyl-ACP (n-C16:0ACP) + Phosphate -> Acyl carrier protein + Hexadecanoyl-phosphate (n-C16:0) in the cytosol. Acyl-(acyl carrier protein):phosphate acyltransferase (C16:0), encoded by WP_005415509.1. MetaNetX MNXR95398.
- Glycerol 3-phosphate + Hexadecanoyl-phosphate (n-C16:0) -> 1-hexadecanoyl-sn-glycerol 3-phosphate + H+ + Phosphate in the cytosol. Acyl-phosphate:glycerol-3-phosphate acyltransferase (C16:0), no gene assigned. MetaNetX MNXR95872.
- 1-hexadecanoyl-sn-glycerol 3-phosphate + Palmitoyl-ACP (n-C16:0ACP) -> Acyl carrier protein + 1,2-dihexadecanoyl-sn-glycerol 3-phosphate in the cytosol. 1-hexadecanoyl-sn-glycerol 3-phosphate O-acyltransferase (n-C16:0) (EC 2.3.1.51), encoded by WP_079222706.1 or WP_079223777.1 or WP_079224235.1. MetaNetX MNXR95561.
- CTP + H+ + 1,2-dihexadecanoyl-sn-glycerol 3-phosphate -> CDP-1,2-dihexadecanoylglycerol + Diphosphate in the cytosol. CDP-diacylglycerol synthetase (n-C16:0) (EC 2.7.7.41), encoded by WP_079221253.1 or WP_079223776.1. MetaNetX MNXR97157.
- CDP-1,2-dihexadecanoylglycerol + H2O -> CMP + 2 H+ + 1,2-dihexadecanoyl-sn-glycerol 3-phosphate in the cytosol. CDP-Diacylglycerol pyrophostatase (n-C16:0) (EC 3.6.1.26), encoded by WP_079222187.1. MetaNetX MNXR96503.
- CDP-1,2-dihexadecanoylglycerol + Myo-Inositol -> CMP + H+ + Phosphatidyl 1D myo inositol in the cytosol. CDPPT160, encoded by WP_079223781.1. MetaNetX MNXR96560.
- CDP-1,2-dihexadecanoylglycerol + Glycerol 3-phosphate -> CMP + H+ + Phosphatidylglycerophosphate (dihexadecanoyl, n-C16:0) in the cytosol. Phosphatidylglycerol synthase (n-C16:0) (EC 2.7.8.5), encoded by WP_079221387.1. MetaNetX MNXR102592.
- H2O + Phosphatidylglycerophosphate (dihexadecanoyl, n-C16:0) -> Phosphatidylglycerol (dihexadecanoyl, n-C16:0) + Phosphate in the cytosol. Phosphatidylglycerol phosphate phosphatase (n-C16:0) (EC 3.1.3.27), encoded by WP_079220791.1. MetaNetX MNXR102563.
- CDP-1,2-dihexadecanoylglycerol + L-Serine -> CMP + H+ + Phosphatidylserine (dihexadecanoyl, n-C16:0) in the cytosol. Phosphatidylserine syntase (n-C16:0) (EC 2.7.8.8), encoded by WP_079220566.1. MetaNetX MNXR103269.
- H+ + Phosphatidylserine (dihexadecanoyl, n-C16:0) -> CO2 + Phosphatidylethanolamine (dihexadecanoyl, n-C16:0) in the cytosol. Phosphatidylserine decarboxylase (n-C16:0) (EC 4.1.1.65), encoded by WP_079222638.1. MetaNetX MNXR103232.
- H+ + Cis-octadec-11-enoyl-[acyl-carrier protein] (n-C18:1) + Phosphate -> Acyl carrier protein + Octadecanoyl-phosphate (n-C18:1) in the cytosol. Acyl-(acyl carrier protein):phosphate acyltransferase (C18:1), encoded by WP_005415509.1. MetaNetX MNXR95401.
- Glycerol 3-phosphate + Octadecanoyl-phosphate (n-C18:1) -> 1-octadec-11-enoyl-sn-glycerol 3-phosphate + H+ + Phosphate in the cytosol. Acyl-phosphate:glycerol-3-phosphate acyltransferase (C18:1), no gene assigned. MetaNetX MNXR95875.
- 1-octadec-11-enoyl-sn-glycerol 3-phosphate + Cis-octadec-11-enoyl-[acyl-carrier protein] (n-C18:1) -> Acyl carrier protein + 1,2-dioctadec-11-enoyl-sn-glycerol 3-phosphate in the cytosol. 1-octadec-7-enoyl-sn-glycerol 3-phosphate O-acyltransferase (n-C18:1) (EC 2.3.1.51), encoded by WP_079223777.1. MetaNetX MNXR95567.
- CTP + H+ + 1,2-dioctadec-11-enoyl-sn-glycerol 3-phosphate -> CDP-1,2-dioctadec-11-enoylglycerol + Diphosphate in the cytosol. CDP-diacylglycerol synthetase (n-C18:1) (EC 2.7.7.41), encoded by WP_079221253.1 or WP_079223776.1. MetaNetX MNXR97161.
- CDP-1,2-dioctadec-11-enoylglycerol + H2O -> CMP + 2 H+ + 1,2-dioctadec-11-enoyl-sn-glycerol 3-phosphate in the cytosol. CDP-Diacylglycerol pyrophostatase (n-C18:1) (EC 3.6.1.26), encoded by WP_079222187.1. MetaNetX MNXR96507.
- CDP-1,2-dioctadec-11-enoylglycerol + Glycerol 3-phosphate -> CMP + H+ + Phosphatidylglycerophosphate (dioctadec-11-enoyl, n-C18:1) in the cytosol. Phosphatidylglycerol synthase (n-C18:1) (EC 2.7.8.5), encoded by WP_079221387.1. MetaNetX MNXR102596.
- CDP-1,2-dioctadec-11-enoylglycerol + L-Serine -> CMP + H+ + Phosphatidylserine (dioctadec-11-enoyl, n-C18:1) in the cytosol. Phosphatidylserine syntase (n-C18:1) (EC 2.7.8.8), encoded by WP_079220566.1. MetaNetX MNXR103272.
- H+ + Phosphatidylserine (dioctadec-11-enoyl, n-C18:1) -> CO2 + Phosphatidylethanolamine (dioctadec-11-enoyl, n-C18:1) in the cytosol. Phosphatidylserine decarboxylase (n-C18:1) (EC 4.1.1.65), encoded by WP_079222638.1. MetaNetX MNXR103235.
- 1,2-Diacyl-sn-glycerol (didodecanoyl, n-C12:0) + ATP -> ADP + H+ + 1,2-didodecanoyl-sn-glycerol 3-phosphate in the cytosol. Diacylglycerol kinase (n-C12:0), encoded by WP_079220672.1. MetaNetX MNXR97091.
- CTP + H+ + 1,2-didodecanoyl-sn-glycerol 3-phosphate -> CDP-1,2-didodecanoylglycerol + Diphosphate in the cytosol. CDP-diacylglycerol synthetase (n-C12:0) (EC 2.7.7.41), encoded by WP_079221253.1 or WP_079223776.1. MetaNetX MNXR97154.
- CDP-1,2-didodecanoylglycerol + H2O -> CMP + 2 H+ + 1,2-didodecanoyl-sn-glycerol 3-phosphate in the cytosol. CDP-Diacylglycerol pyrophostatase (n-C12:0) (EC 3.6.1.26), encoded by WP_079222187.1. MetaNetX MNXR96500.
- CDP-1,2-didodecanoylglycerol + Glycerol 3-phosphate -> CMP + H+ + Phosphatidylglycerophosphate (didodecanoyl, n-C12:0) in the cytosol. Phosphatidylglycerol synthase (n-C12:0) (EC 2.7.8.5), encoded by WP_079221387.1. MetaNetX MNXR102589.
- H2O + Phosphatidylglycerophosphate (didodecanoyl, n-C12:0) -> Phosphatidylglycerol (didodecanoyl, n-C12:0) + Phosphate in the cytosol. Phosphatidylglycerol phosphate phosphatase (n-C14:0) (EC 3.1.3.27), no gene assigned. MetaNetX MNXR102560.
- 1,2-Diacyl-sn-glycerol (ditetradecanoyl, n-C14:0) + ATP -> ADP + H+ + 1,2-ditetradecanoyl-sn-glycerol 3-phosphate in the cytosol. Diacylglycerol kinase (n-C14:0), encoded by WP_079220672.1. MetaNetX MNXR97092.
- CTP + H+ + 1,2-ditetradecanoyl-sn-glycerol 3-phosphate -> CDP-1,2-ditetradecanoylglycerol + Diphosphate in the cytosol. CDP-diacylglycerol synthetase (n-C14:0) (EC 2.7.7.41), encoded by WP_079221253.1 or WP_079223776.1. MetaNetX MNXR97155.
- CDP-1,2-ditetradecanoylglycerol + H2O -> CMP + 2 H+ + 1,2-ditetradecanoyl-sn-glycerol 3-phosphate in the cytosol. CDP-Diacylglycerol pyrophostatase (n-C14:0) (EC 3.6.1.26), encoded by WP_079222187.1. MetaNetX MNXR96501.
- CDP-1,2-ditetradecanoylglycerol + Glycerol 3-phosphate -> CMP + H+ + Phosphatidylglycerophosphate (ditetradecanoyl, n-C14:0) in the cytosol. Phosphatidylglycerol synthase (n-C14:0), encoded by WP_079221387.1. MetaNetX MNXR102590.
- H2O + Phosphatidylglycerophosphate (ditetradecanoyl, n-C14:0) -> Phosphatidylglycerol (ditetradecanoyl, n-C14:0) + Phosphate in the cytosol. Phosphatidylglycerol phosphate phosphatase (n-C14:0), no gene assigned. MetaNetX MNXR102561.
- 1,2-Diacyl-sn-glycerol (ditetradec-7-enoyl, n-C14:1) + ATP -> ADP + H+ + 1,2-ditetradec-7-enoyl-sn-glycerol 3-phosphate in the cytosol. Diacylglycerol kinase (n-C14:1), encoded by WP_079220672.1. MetaNetX MNXR97093.
- CTP + H+ + 1,2-ditetradec-7-enoyl-sn-glycerol 3-phosphate -> CDP-1,2-ditetradec-7-enoylglycerol + Diphosphate in the cytosol. CDP-diacylglycerol synthetase (n-C14:1) (EC 2.7.7.41), encoded by WP_079221253.1 or WP_079223776.1. MetaNetX MNXR97156.
- CDP-1,2-ditetradec-7-enoylglycerol + H2O -> CMP + 2 H+ + 1,2-ditetradec-7-enoyl-sn-glycerol 3-phosphate in the cytosol. CDP-Diacylglycerol pyrophostatase (n-C14:1) (EC 3.6.1.26), encoded by WP_079222187.1. MetaNetX MNXR96502.
- CDP-1,2-ditetradec-7-enoylglycerol + Glycerol 3-phosphate -> CMP + H+ + Phosphatidylglycerophosphate (ditetradec-7-enoyl, n-C14:1) in the cytosol. Phosphatidylglycerol synthase (n-C14:1), encoded by WP_079221387.1. MetaNetX MNXR102591.
- H2O + Phosphatidylglycerophosphate (ditetradec-7-enoyl, n-C14:1) -> Phosphatidylglycerol (ditetradec-7-enoyl, n-C14:1) + Phosphate in the cytosol. Phosphatidylglycerol phosphate phosphatase (n-C14:1), no gene assigned. MetaNetX MNXR102562.
- 1,2-Diacyl-sn-glycerol (dihexadecanoyl, n-C16:0) + ATP -> ADP + H+ + 1,2-dihexadecanoyl-sn-glycerol 3-phosphate in the cytosol. Diacylglycerol kinase (n-C16:0) (EC 2.7.1.107), encoded by WP_079220672.1 or WP_079223901.1. MetaNetX MNXR97094.
- 1,2-Diacyl-sn-glycerol (dihexadec-9-enoyl, n-C16:1) + ATP -> ADP + H+ + 1,2-dihexadec-9-enoyl-sn-glycerol 3-phosphate in the cytosol. Diacylglycerol kinase (n-C16:1), encoded by WP_079220672.1. MetaNetX MNXR97097.
- CTP + H+ + 1,2-dihexadec-9-enoyl-sn-glycerol 3-phosphate -> CDP-1,2-dihexadec-9-enoylglycerol + Diphosphate in the cytosol. CDP-diacylglycerol synthetase (n-C16:1) (EC 2.7.7.41), encoded by WP_079221253.1 or WP_079223776.1. MetaNetX MNXR97159.
- CDP-1,2-dihexadec-9-enoylglycerol + H2O -> CMP + 2 H+ + 1,2-dihexadec-9-enoyl-sn-glycerol 3-phosphate in the cytosol. CDP-Diacylglycerol pyrophostatase (n-C16:1) (EC 3.6.1.26), encoded by WP_079222187.1. MetaNetX MNXR96505.
- CDP-1,2-dihexadec-9-enoylglycerol + Glycerol 3-phosphate -> CMP + H+ + Phosphatidylglycerophosphate (dihexadec-9-enoyl, n-C16:1) in the cytosol. Phosphatidylglycerol synthase (n-C16:1) (EC 2.7.8.5), encoded by WP_079221387.1. MetaNetX MNXR102594.
- CDP-1,2-dihexadec-9-enoylglycerol + L-Serine -> CMP + H+ + Phosphatidylserine (dihexadec-9-enoyl, n-C16:1) in the cytosol. Phosphatidylserine syntase (n-C16:1) (EC 2.7.8.8), encoded by WP_079220566.1. MetaNetX MNXR103270.
- H+ + Phosphatidylserine (dihexadec-9-enoyl, n-C16:1) -> CO2 + Phosphatidylethanolamine (dihexadec-9enoyl, n-C16:1) in the cytosol. Phosphatidylserine decarboxylase (n-C16:1) (EC 4.1.1.65), encoded by WP_079222638.1. MetaNetX MNXR103233.
- 1,2-Diacyl-sn-glycerol (dioctadecanoyl, n-C18:0) + ATP -> ADP + H+ + 1,2-dioctadecanoyl-sn-glycerol 3-phosphate in the cytosol. Diacylglycerol kinase (n-C18:0), encoded by WP_079220672.1. MetaNetX MNXR97098.
- CTP + H+ + 1,2-dioctadecanoyl-sn-glycerol 3-phosphate -> CDP-1,2-dioctadecanoylglycerol + Diphosphate in the cytosol. CDP-diacylglycerol synthetase (n-C18:0) (EC 2.7.7.41), encoded by WP_079221253.1 or WP_079223776.1. MetaNetX MNXR97160.
- CDP-1,2-dioctadecanoylglycerol + H2O -> CMP + 2 H+ + 1,2-dioctadecanoyl-sn-glycerol 3-phosphate in the cytosol. CDP-Diacylglycerol pyrophostatase (n-C18:0) (EC 3.6.1.26), encoded by WP_079222187.1. MetaNetX MNXR96506.
- CDP-1,2-dioctadecanoylglycerol + Glycerol 3-phosphate -> CMP + H+ + Phosphatidylglycerophosphate (dioctadecanoyl, n-C18:0) in the cytosol. Phosphatidylglycerol synthase (n-C18:0) (EC 2.7.8.5), encoded by WP_079221387.1. MetaNetX MNXR102595.
- 1,2-Diacyl-sn-glycerol (dioctadec-11-enoyl, n-C18:1) + ATP -> ADP + H+ + 1,2-dioctadec-11-enoyl-sn-glycerol 3-phosphate in the cytosol. Diacylglycerol kinase (n-C18:1), encoded by WP_079220672.1. MetaNetX MNXR97100.
- Sn-Glycero-3-phosphocholine + H2O -> Choline + Glycerol 3-phosphate + H+ in the cytosol. Glycerophosphodiester phosphodiesterase (Glycerophosphocholine) (EC 3.1.4.2, 3.1.4.46), encoded by WP_079224443.1. Rhea 16061, 16062; KEGG R01030; MetaNetX MNXR100410.
- Glycerol 3-phosphate + Palmitoyl-ACP (n-C16:0ACP) -> 1-hexadecanoyl-sn-glycerol 3-phosphate + Acyl carrier protein in the cytosol. Glycerol-3-phosphate acyltransferase (C16:0) (EC 2.3.1.15), encoded by WP_005415509.1 or WP_079224579.1. MetaNetX MNXR99857.
- Glycerol 3-phosphate + Cis-octadec-11-enoyl-[acyl-carrier protein] (n-C18:1) -> 1-octadec-11-enoyl-sn-glycerol 3-phosphate + Acyl carrier protein in the cytosol. Glycerol-3-phosphate acyltransferase (C18:1) (EC 2.3.1.15), encoded by WP_005415509.1 or WP_079224579.1. MetaNetX MNXR99862.
- Glycerol 3-phosphate + Menaquinone 7 -> Dihydroxyacetone phosphate + Menaquinol 7 in the cytosol. Glycerol 3 phosphate dehydrogenase  menaquinone 7, encoded by WP_079225381.1. MetaNetX MNXR99879.
- 2-Acyl-sn-glycero-3-phosphoethanolamine (n-C16:0) + H2O -> Sn-Glycero-3-phosphoethanolamine + H+ + Hexadecanoate (n-C16:0) in the cytosol. Lysophospholipase L2 (2-acylglycerophosphoethanolamine, n-C16:0) (EC 3.1.1.5), encoded by WP_079221053.1 or WP_079223780.1. MetaNetX MNXR101186.
- Sn-Glycero-3-phosphoethanolamine + H2O -> Ethanolamine + Glycerol 3-phosphate + H+ in the cytosol. Glycerophosphodiester phosphodiesterase (Glycerophosphoethanolamine) (EC 3.1.4.2, 3.1.4.46), encoded by WP_079224443.1. Rhea 29319, 29320; KEGG R01470; MetaNetX MNXR100411.
- 2-Acyl-sn-glycero-3-phosphoethanolamine (n-C16:1) + H2O -> Sn-Glycero-3-phosphoethanolamine + H+ + Hexadecenoate (n-C16:1) in the cytosol. Lysophospholipase L2 (2-acylglycerophosphoethanolamine, n-C16:1), encoded by WP_079223780.1. MetaNetX MNXR101187.
- 2-Acyl-sn-glycero-3-phosphoethanolamine (n-C18:1) + H2O -> Sn-Glycero-3-phosphoethanolamine + H+ + Octadecenoate (n-C18:1) in the cytosol. Lysophospholipase L2 (2-acylglycerophosphoethanolamine, n-C18:1), encoded by WP_079223780.1. MetaNetX MNXR101189.
- 2-Acyl-sn-glycero-3-phosphoglycerol (n-C16:0) + H2O -> Glycerophosphoglycerol + H+ + Hexadecanoate (n-C16:0) in the cytosol. Lysophospholipase L2 (2-acylglycerophosphoglycerol, n-C16:0), encoded by WP_079223780.1. MetaNetX MNXR101193.
- Glycerophosphoglycerol + H2O -> Glycerol 3-phosphate + Glycerol + H+ in the cytosol. Glycerophosphodiester phosphodiesterase (Glycerophosphoglycerol) (EC 3.1.4.46), no gene assigned. MetaNetX MNXR100413.
- 2-Acyl-sn-glycero-3-phosphoglycerol (n-C16:1) + H2O -> Glycerophosphoglycerol + H+ + Hexadecenoate (n-C16:1) in the cytosol. Lysophospholipase L2 (2-acylglycerophosphoglycerol, n-C16:1), encoded by WP_079223780.1. MetaNetX MNXR101194.
- 2-Acyl-sn-glycero-3-phosphoglycerol (n-C18:1) + H2O -> Glycerophosphoglycerol + H+ + Octadecenoate (n-C18:1) in the cytosol. Lysophospholipase L2 (2-acylglycerophosphoglycerol, n-C18:1), encoded by WP_079223780.1. MetaNetX MNXR101196.
- H2O + 1,2-dioctadec-11-enoyl-sn-glycerol 3-phosphate -> 1,2-Diacyl-sn-glycerol (dioctadec-11-enoyl, n-C18:1) + Phosphate in the periplasm. Phosphatidate phosphatase (periplasmic, n-C18:1), no gene assigned. MetaNetX MNXR102356.
- H2O + Phosphatidylglycerophosphate (didodecanoyl, n-C12:0) -> Phosphatidylglycerol (didodecanoyl, n-C12:0) + Phosphate in the periplasm. Phosphatidylglycerol phosphate phosphatase (periplasm, n-C14:0) (EC 3.1.3.27), no gene assigned. MetaNetX MNXR102560.
- 2 Phosphatidylglycerol (didodecanoyl, n-C12:0) <-> Cardiolipin (tetradodecanoyl, n-C12:0) + Glycerol in the periplasm. Cardiolipin synthase (periplasmic, n-C12:0), encoded by WP_079222725.1 or WP_079224274.1 or WP_079224466.1. MetaNetX MNXR96781.
- Cardiolipin (tetradodecanoyl, n-C12:0) + H2O -> H+ + 1,2-didodecanoyl-sn-glycerol 3-phosphate + Phosphatidylglycerol (didodecanoyl, n-C12:0) in the periplasm. Cardiolipin hydrolase (periplasm, n-C12:0), no gene assigned. MetaNetX MNXR96774.
- H2O + 1,2-didodecanoyl-sn-glycerol 3-phosphate -> 1,2-Diacyl-sn-glycerol (didodecanoyl, n-C12:0) + Phosphate in the periplasm. Phosphatidate phosphatase (periplasmic, n-C12:0), no gene assigned. MetaNetX MNXR102347.
- 2 Phosphatidylglycerol (ditetradecanoyl, n-C14:0) <-> Cardiolipin (tetratetradecanoyl, n-C14:0) + Glycerol in the periplasm. Cardiolipin synthase (periplasmic, n-C14:0), encoded by WP_079222725.1 or WP_079224274.1 or WP_079224466.1. MetaNetX MNXR96782.
- Cardiolipin (tetratetradecanoyl, n-C14:0) + H2O -> H+ + 1,2-ditetradecanoyl-sn-glycerol 3-phosphate + Phosphatidylglycerol (ditetradecanoyl, n-C14:0) in the periplasm. Cardiolipin hydrolase (periplasm, n-C14:0), no gene assigned. MetaNetX MNXR96775.
- H2O + 1,2-ditetradecanoyl-sn-glycerol 3-phosphate -> 1,2-Diacyl-sn-glycerol (ditetradecanoyl, n-C14:0) + Phosphate in the periplasm. Phosphatidate phosphatase (periplasmic, n-C14:0), no gene assigned. MetaNetX MNXR102348.
- 2 Phosphatidylglycerol (ditetradec-7-enoyl, n-C14:1) <-> Cardiolipin (tetratetradec-7-enoyl, n-C14:1) + Glycerol in the periplasm. Cardiolipin synthase (periplasmic, n-C14:1), encoded by WP_079222725.1 or WP_079224274.1 or WP_079224466.1. MetaNetX MNXR96783.
- Cardiolipin (tetratetradec-7-enoyl, n-C14:1) + H2O -> H+ + 1,2-ditetradec-7-enoyl-sn-glycerol 3-phosphate + Phosphatidylglycerol (ditetradec-7-enoyl, n-C14:1) in the periplasm. Cardiolipin hydrolase (periplasm, n-C14:1), no gene assigned. MetaNetX MNXR96776.
- H2O + 1,2-ditetradec-7-enoyl-sn-glycerol 3-phosphate -> 1,2-Diacyl-sn-glycerol (ditetradec-7-enoyl, n-C14:1) + Phosphate in the periplasm. Phosphatidate phosphatase (periplasmic, n-C14:1), no gene assigned. MetaNetX MNXR102349.
- 2 Phosphatidylglycerol (dihexadec-9-enoyl, n-C16:1) <-> Cardiolipin (tetrahexadec-9-enoyl, n-C16:1) + Glycerol in the periplasm. Cardiolipin synthase (periplasmic, n-C16:1), encoded by WP_079222725.1 or WP_079224274.1 or WP_079224466.1. MetaNetX MNXR96786.
- Cardiolipin (tetrahexadec-9-enoyl, n-C16:1) + H2O -> H+ + 1,2-dihexadec-9-enoyl-sn-glycerol 3-phosphate + Phosphatidylglycerol (dihexadec-9-enoyl, n-C16:1) in the periplasm. Cardiolipin hydrolase (periplasm, n-C16:1), no gene assigned. MetaNetX MNXR96778.
- H2O + 1,2-dihexadec-9-enoyl-sn-glycerol 3-phosphate -> 1,2-Diacyl-sn-glycerol (dihexadec-9-enoyl, n-C16:1) + Phosphate in the periplasm. Phosphatidate phosphatase (periplasmic, n-C16:1), no gene assigned. MetaNetX MNXR102353.
- H2O + Phosphatidylglycerol (dihexadec-9-enoyl, n-C16:1) -> 2-Acyl-sn-glycero-3-phosphoglycerol (n-C16:1) + H+ + Hexadecenoate (n-C16:1) in the periplasm. Phospholipase A1 (phosphatidylglycerol, n-C16:1) (periplasm), no gene assigned. MetaNetX MNXR102985.
- 2 Phosphatidylglycerol (dioctadecanoyl, n-C18:0) <-> Cardiolipin (tetraoctadecanoyl, n-C18:0) + Glycerol in the periplasm. Cardiolipin synthase (periplasmic, n-C18:0), encoded by WP_079222725.1 or WP_079224274.1 or WP_079224466.1. MetaNetX MNXR96787.
- Cardiolipin (tetraoctadecanoyl, n-C18:0) + H2O -> H+ + 1,2-dioctadecanoyl-sn-glycerol 3-phosphate + Phosphatidylglycerol (dioctadecanoyl, n-C18:0) in the periplasm. Cardiolipin hydrolase (periplasm, n-C18:0), no gene assigned. MetaNetX MNXR96779.
- H2O + 1,2-dioctadecanoyl-sn-glycerol 3-phosphate -> 1,2-Diacyl-sn-glycerol (dioctadecanoyl, n-C18:0) + Phosphate in the periplasm. Phosphatidate phosphatase (periplasmic, n-C18:0), no gene assigned. MetaNetX MNXR102354.
- H2O + Phosphatidylglycerol (dioctadecanoyl, n-C18:0) -> 2-Acyl-sn-glycero-3-phosphoglycerol (n-C18:0) + H+ + Octadecanoate (n-C18:0) in the periplasm. Phospholipase A1 (phosphatidylglycerol, n-C18:0) (periplasm), no gene assigned. MetaNetX MNXR102986.
- H2O + Phosphatidylglycerophosphate (ditetradecanoyl, n-C14:0) -> Phosphatidylglycerol (ditetradecanoyl, n-C14:0) + Phosphate in the periplasm. Phosphatidylglycerol phosphate phosphatase (periplasm, n-C14:0), no gene assigned. MetaNetX MNXR102561.
- H2O + Phosphatidylglycerophosphate (ditetradec-7-enoyl, n-C14:1) -> Phosphatidylglycerol (ditetradec-7-enoyl, n-C14:1) + Phosphate in the periplasm. Phosphatidylglycerol phosphate phosphatase (periplasm, n-C14:1), no gene assigned. MetaNetX MNXR102562.
- H2O + Phosphatidylglycerophosphate (dihexadecanoyl, n-C16:0) -> Phosphatidylglycerol (dihexadecanoyl, n-C16:0) + Phosphate in the periplasm. Phosphatidylglycerol phosphate phosphatase (periplasm, n-C16:0) (EC 3.1.3.27), no gene assigned. MetaNetX MNXR102563.
- H2O + Phosphatidylglycerol (dihexadecanoyl, n-C16:0) -> 2-Acyl-sn-glycero-3-phosphoglycerol (n-C16:0) + H+ + Hexadecanoate (n-C16:0) in the periplasm. Phospholipase A1 (phosphatidylglycerol, n-C16:0) (periplasm), no gene assigned. MetaNetX MNXR102984.
- H2O + Phosphatidylglycerophosphate (dihexadec-9-enoyl, n-C16:1) -> Phosphatidylglycerol (dihexadec-9-enoyl, n-C16:1) + Phosphate in the periplasm. Phosphatidylglycerol phosphate phosphatase (periplasm, n-C16:1) (EC 3.1.3.27), no gene assigned. MetaNetX MNXR102565.
- H2O + Phosphatidylglycerophosphate (dioctadecanoyl, n-C18:0) -> Phosphatidylglycerol (dioctadecanoyl, n-C18:0) + Phosphate in the periplasm. Phosphatidylglycerol phosphate phosphatase (periplasm, n-C18:0) (EC 3.1.3.27), no gene assigned. MetaNetX MNXR102566.
- H2O + Phosphatidylglycerophosphate (dioctadec-11-enoyl, n-C18:1) -> Phosphatidylglycerol (dioctadec-11-enoyl, n-C18:1) + Phosphate in the periplasm. Phosphatidylglycerol phosphate phosphatase (periplasm, n-C18:1) (EC 3.1.3.27), no gene assigned. MetaNetX MNXR102567.
- H2O + Phosphatidylglycerol (dioctadec-11-enoyl, n-C18:1) -> 2-Acyl-sn-glycero-3-phosphoglycerol (n-C18:1) + H+ + Vaccenic acid in the periplasm. Phospholipase A1  phosphatidylglycerol  n C181   periplasm, no gene assigned.
- H2O + Phosphatidylglycerol (dioctadec-11-enoyl, n-C18:1) -> 1-Acyl-sn-glycero-3-phosphoglycerol (n-C18:1) + H+ + Octadecenoate (n-C18:1) in the periplasm. Phospholipase A2 (phosphatidylglycerol, n-C18:1) (periplasm), no gene assigned. MetaNetX MNXR103009.
- 1-Acyl-sn-glycero-3-phosphoglycerol (n-C18:1) + H2O -> Glycerophosphoglycerol + H+ + Vaccenic acid in the periplasm. Lysophospholipase L1  2 acylglycerophosphoglycerol  n C181   periplasm, encoded by WP_079220669.1.
- H2O + Phosphatidylethanolamine (dihexadecanoyl, n-C16:0) -> 2-Acyl-sn-glycero-3-phosphoethanolamine (n-C16:0) + H+ + Hexadecanoate (n-C16:0) in the periplasm. Phospholipase A1 (phosphatidylethanolamine, n-C16:0) (periplasm) (EC 3.1.1.32), no gene assigned. MetaNetX MNXR102977.
- H2O + Phosphatidylethanolamine (dihexadec-9enoyl, n-C16:1) -> 2-Acyl-sn-glycero-3-phosphoethanolamine (n-C16:1) + H+ + Hexadecenoate (n-C16:1) in the periplasm. Phospholipase A1 (phosphatidylethanolamine, n-C16:1) (periplasm), no gene assigned. MetaNetX MNXR102978.
- H2O + Phosphatidylethanolamine (dioctadecanoyl, n-C18:0) -> 2-Acyl-sn-glycero-3-phosphoethanolamine (n-C18:0) + H+ + Octadecanoate (n-C18:0) in the periplasm. Phospholipase A1 (phosphatidylethanolamine, n-C18:0) (periplasm) (EC 3.1.1.32), no gene assigned. MetaNetX MNXR102979.
- H2O + Phosphatidylethanolamine (dioctadec-11-enoyl, n-C18:1) -> 2-Acyl-sn-glycero-3-phosphoethanolamine (n-C18:1) + H+ + Vaccenic acid in the periplasm. Phospholipase A1  phosphatidylethanolamine  n C181   periplasm, no gene assigned.
- H2O + 1,2-dihexadecanoyl-sn-glycerol 3-phosphate -> 1-hexadecanoyl-sn-glycerol 3-phosphate + H+ + Hexadecanoate (n-C16:0) in the periplasm. Phospholipase A2 (phosphatidate, n-C16:0) (periplasm) (EC 3.1.1.4), no gene assigned. MetaNetX MNXR102992.
- 1-hexadecanoyl-sn-glycerol 3-phosphate + H2O -> Glycerol 3-phosphate + H+ + Hexadecanoate (n-C16:0) in the periplasm. Lysophospholipase L1 (2-acylglycerophosphotidate, n-C16:0) (periplasm) (EC 3.1.1.5), no gene assigned. MetaNetX MNXR101144.
- H2O + Phosphatidylethanolamine (dioctadec-11-enoyl, n-C18:1) -> 1-Acyl-sn-glycero-3-phosphoethanolamine (n-C18:1) + H+ + Octadecenoate (n-C18:1) in the periplasm. Phospholipase A2 (phosphatidylethanolamine, n-C18:1) (periplasm), no gene assigned. MetaNetX MNXR103002.
- 1-Acyl-sn-glycero-3-phosphoethanolamine (n-C18:1) + H2O -> Sn-Glycero-3-phosphoethanolamine + H+ + Vaccenic acid in the periplasm. Lysophospholipase L1  2 acylglycerophosphoethanolamine  n C181   periplasm, encoded by WP_079220669.1.

Genes: WP_079223839.1, WP_005415509.1, WP_079222706.1, WP_079223777.1, WP_079224235.1, WP_079222187.1, WP_079223781.1, WP_079222725.1, WP_079224274.1, WP_079224466.1, WP_079220672.1, WP_079223901.1, WP_079221253.1, WP_079223776.1, WP_079224579.1, WP_079225381.1, WP_079224443.1, WP_079220669.1, WP_079221053.1, WP_079223780.1, WP_079220791.1, WP_079221387.1, WP_079222638.1, WP_079220566.1